Pyrimidine synthesis in Escherichia coli 97 0246
Subsystem of AGORA2 Escherichia coli 97 0246, a genome-scale metabolic model of Escherichia coli 97 0246, version 2.01. It holds 23 reactions and 21 genes.

- 2 ATP + L-glutamine + H2O + Bicarbonate => 2 ADP + Carbamoyl phosphate + L-glutamate + 2 H+ + phosphate in the cytosol. Carbamoyl-Phosphate Synthase (Glutamine-Hydrolysing) (EC 6.3.5.5), encoded by 869670.4.4176_4.peg or 869670.4.4177_1.peg.
- L-aspartate + Carbamoyl phosphate => N-Carbamoyl-L-aspartate + H+ + phosphate in the cytosol. aspartate carbamoyltransferase (EC 2.1.3.2), encoded by 869670.4.5312_5.peg.
- (S)-dihydroorotate + H2O <=> N-Carbamoyl-L-aspartate + H+ in the cytosol. Dihydroorotase (EC 3.5.2.3), encoded by 869670.4.3292_6.peg.
- ATP + L-glutamine + H2O + UTP => ADP + CTP + L-glutamate + 2 H+ + phosphate in the cytosol. CTP Synthase (Glutamine) (EC 6.3.4.2), encoded by 869670.4.2268_19.peg.
- (S)-dihydroorotate + Ubiquinone-8 => Orotate + Ubiquinol-8 in the cytosol. dihydoorotic acid dehydrogenase (quinone8) (EC 1.3.5.2), encoded by 869670.4.256_12.peg.
- Orotate + 5-Phospho-alpha-D-ribose 1-diphosphate => Orotidine 5-phosphate + Diphosphate in the cytosol. Orotidine-5-phosphate pyrophosphate phosphoribosyltransferase (EC 2.4.2.10), encoded by 869670.4.4603_13.peg.
- H+ + Orotidine 5-phosphate => CO2 + UMP in the cytosol. Orotidine-5-Phosphate Decarboxylase (EC 4.1.1.23), encoded by 869670.4.3988_14.peg.
- (S)-dihydroorotate + Menaquinone 8 => Menaquinol 8 + Orotate in the cytosol. dihydroorotic acid (menaquinone-8) (EC 1.3.5.2), encoded by 869670.4.256_12.peg.
- ATP + Uridine => ADP + H+ + UMP in the cytosol. Uridine Kinase (ATP:Uridine) (EC 2.7.1.213, 2.7.1.48), encoded by EC970246_RS05285 or WP_001295424.1 or (WP_000808383.1 or EC970246_RS15295).
- Cytidine + dCTP => CMP + dCDP + H+ in the cytosol. cytidine kinase (dCTP:Cytidine) (EC 2.7.1.48), encoded by EC970246_RS05285 or (EC970246_RS15295 or WP_000808383.1).
- Cytidine + dUTP => CMP + dUDP + H+ in the cytosol. cytidine kinase (dUTP:Cytidine) (EC 2.7.1.48), encoded by EC970246_RS05285 or (EC970246_RS15295 or WP_000808383.1).
- Cytidine + dATP => CMP + dADP + H+ in the cytosol. cytidine kinase (dATP:Cytidine) (EC 2.7.1.48), encoded by EC970246_RS05285 or (WP_000808383.1 or EC970246_RS15295).
- Cytidine + dGTP => CMP + dGDP + H+ in the cytosol. cytidine kinase (dGTP:Cytidine) (EC 2.7.1.48), encoded by EC970246_RS05285 or (WP_000808383.1 or EC970246_RS15295).
- Cytidine + dTTP => CMP + dTDP + H+ in the cytosol. cytidine kinase (dTTP:Cytidine) (EC 2.7.1.48), encoded by EC970246_RS05285 or (EC970246_RS15295 or WP_000808383.1).
- GTP + Uridine => GDP + H+ + UMP in the cytosol. uridine kinase (GTP:Uridine) (EC 2.7.1.48), encoded by EC970246_RS05285 or WP_001295424.1 or (EC970246_RS15295 or WP_000808383.1).
- ITP(3-) + Uridine => H+ + IDP(3-) + UMP in the cytosol. uridine kinase (ITP:Uridine) (EC 2.7.1.48), encoded by EC970246_RS05285 or WP_001295424.1 or (WP_000808383.1 or EC970246_RS15295).
- Uridine + UTP => H+ + UDP + UMP in the cytosol. uridine kinase (UTP:Uridine) (EC 2.7.1.48), encoded by EC970246_RS05285 or (WP_000808383.1 or EC970246_RS15295).
- dCTP + Uridine => dCDP + H+ + UMP in the cytosol. uridine kinase (dCTP:Uridine) (EC 2.7.1.48), encoded by EC970246_RS05285 or (WP_000808383.1 or EC970246_RS15295).
- dUTP + Uridine => dUDP + H+ + UMP in the cytosol. uridine kinase (dUTP:Uridine) (EC 2.7.1.48), encoded by EC970246_RS05285 or (WP_000808383.1 or EC970246_RS15295).
- dATP + Uridine => dADP + H+ + UMP in the cytosol. uridine kinase (dATP:Uridine) (EC 2.7.1.48), encoded by EC970246_RS05285 or (EC970246_RS15295 or WP_000808383.1).
- dGTP + Uridine => dGDP + H+ + UMP in the cytosol. uridine kinase (dGTP:Uridine) (EC 2.7.1.48), encoded by EC970246_RS05285 or (EC970246_RS15295 or WP_000808383.1).
- dTTP + Uridine => dTDP + H+ + UMP in the cytosol. uridine kinase (dTTP:Uridine) (EC 2.7.1.48), encoded by EC970246_RS05285 or (EC970246_RS15295 or WP_000808383.1).
- alpha-D-Ribose 5-phosphate + uracil <=> H2O + Pseudouridine 5-phosphate in the cytosol. yUMP synthetase (EC 4.2.1.70), encoded by (EC970246_RS18155 and EC970246_RS13150) or (EC970246_RS08635 and EC970246_RS07905 and EC970246_RS06865 and EC970246_RS18785 and EC970246_RS16905 and (WP_000846343.1 or EC970246_RS10870)).